Nucleotide salvage pathway in an organism or community that the file does not name
Subsystem of Ochrobactrum_A_rhizosphaerae_MAG_03_testmultiplegenomes (TheMEMOLab/SalmonMicrobialGenomeAtlas_SMGA), a genome-scale metabolic model of an organism or community that the file does not name. It holds 4 reactions and 4 genes.

- Adenine + 5-Phospho-alpha-D-ribose 1-diphosphate => AMP + Diphosphate in the cytosol. Adenine Phosphoribosyltransferase (EC 2.4.2.7, 2.4.2.8), encoded by Ochrobactrum_A_rhizosphaerae_MAG_03__testmultiplegenomes.RAST.CDS.1638.
- Guanine + 5-Phospho-alpha-D-ribose 1-diphosphate => GMP + Diphosphate in the cytosol. Guanine Phosphoribosyltransferase (EC 2.4.2.22, 2.4.2.7, 2.4.2.8), encoded by Ochrobactrum_A_rhizosphaerae_MAG_03__testmultiplegenomes.RAST.CDS.335 or Ochrobactrum_A_rhizosphaerae_MAG_03__testmultiplegenomes.RAST.CDS.278.
- Hypoxanthine + 5-Phospho-alpha-D-ribose 1-diphosphate => IMP + Diphosphate in the cytosol. Hypoxanthine Phosphoribosyltransferase (Hypoxanthine) (EC 2.4.2.8), encoded by Ochrobactrum_A_rhizosphaerae_MAG_03__testmultiplegenomes.RAST.CDS.335.
- 5-Phospho-alpha-D-ribose 1-diphosphate + uracil => Diphosphate + UMP in the cytosol. uracil phosphoribosyltransferase (EC 2.4.2.9), encoded by Ochrobactrum_A_rhizosphaerae_MAG_03__testmultiplegenomes.RAST.CDS.816.

Genes: Ochrobactrum_A_rhizosphaerae_MAG_03__testmultiplegenomes.RAST.CDS.1638, Ochrobactrum_A_rhizosphaerae_MAG_03__testmultiplegenomes.RAST.CDS.335, Ochrobactrum_A_rhizosphaerae_MAG_03__testmultiplegenomes.RAST.CDS.278, Ochrobactrum_A_rhizosphaerae_MAG_03__testmultiplegenomes.RAST.CDS.816